One subsystem of 382_genome (pavan-kumar-s/community_modelling), a genome-scale metabolic model of an organism or community that the file does not name: 4 reactions and 1 gene.

1. Isocitrate:NAD+ oxidoreductase (decarboxylating), EC 1.1.1.87, 1.1.1.286
   NAD + Isocitrate → CO2 + NADH + 2-Oxoglutarate  (cytosol)
   Genes: NODE_1_3368821_3367751

2. (1R,2S)-1-hydroxybutane-1,2,4-tricarboxylate:NAD+ oxidoreductase (decarboxylating), EC 1.1.1.87, 1.1.1.286
   NAD + Homoisocitrate → CO2 + NADH + 2-Oxoadipate  (cytosol)
   Genes: NODE_1_3368821_3367751

3. Isocitrate:NAD+ oxidoreductase (decarboxylating), EC 1.1.1.87, 1.1.1.286
   NAD + D-threo-Isocitric acid → CO2 + NADH + 2-Oxoglutarate  (cytosol)
   Genes: NODE_1_3368821_3367751

4. Isocitrate:NAD+ oxidoreductase (decarboxylating), EC 1.1.1.87, 1.1.1.286
   NAD + D-erythro-Isocitric acid → CO2 + NADH + 2-Oxoglutarate  (cytosol)
   Genes: NODE_1_3368821_3367751

Subsystem: coenzyme B biosynthesis